Cardiolipin Biosynthesis CL(22:6(4Z,7Z,10Z,13Z,16Z,19Z)/16:0/20:4(5Z,8Z,11Z,14Z)/20:3(11Z,14Z,17Z)) (SMP0683996)

Organism: Rattus norvegicus
Category: Metabolite Pathway / Metabolic

Summary:
Cardiolipin (CL) is an important component of the inner mitochondrial membrane where it constitutes about 20% of the total lipid composition. It is essential for the optimal function of numerous enzymes that are involved in mitochondrial energy metabolism (Wikipedia). Cardiolipin biosynthesis occurs mainly in the mitochondria, but there also exists an alternative synthesis route for CDP-diacylglycerol that takes place in the endoplasmic reticulum. This second route may supplement this pathway. All membrane-localized enzymes are coloured dark green in the image. First, dihydroxyacetone phosphate (or glycerone phosphate) from glycolysis is used by the cytosolic enzyme glycerol-3-phosphate dehydrogenase [NAD(+)] to synthesize sn-glycerol 3-phosphate. Second, the mitochondrial outer membrane enzyme glycerol-3-phosphate acyltransferase esterifies an acyl-group to the sn-1 position of sn-glycerol 3-phosphate to form 1-acyl-sn-glycerol 3-phosphate (lysophosphatidic acid or LPA). Third, the enzyme 1-acyl-sn-glycerol-3-phosphate acyltransferase converts LPA into phosphatidic acid (PA or 1,2-diacyl-sn-glycerol 3-phosphate) by esterifying an acyl-group to the sn-2 position of the glycerol backbone. PA is then transferred to the inner mitochondrial membrane to continue cardiolipin synthesis. Fourth, magnesium-dependent phosphatidate cytidylyltransferase catalyzes the conversion of PA into CDP-diacylglycerol. Fifth, CDP-diacylglycerol--glycerol-3-phosphate 3-phosphatidyltransferase synthesizes phosphatidylglycerophosphate (PGP). Sixth, phosphatidylglycerophosphatase and protein-tyrosine phosphatase dephosphorylates PGP to form phosphatidylglycerol (PG). Last, cardiolipin synthase catalyzes the synthesis of cardiolipin by transferring a phosphatidyl group from a second CDP-diacylglycerol to PG. It requires a divalent metal cation cofactor.

References:
PMID 15057822, PMID 22673903, PMID 15489334, PMID 15632090